Probable phospholipid-transporting ATPase IH (gene ATP11A, UniProt P98196, HMDBP01132, locus 13q34); also called ATPase IS, ATPase class VI type 11A (part 20 of 22)

Organism: Homo sapiens

Associated metabolites
PA(22:6(4Z,7Z,10Z,13Z,16Z,19Z)/18:2(9Z,12Z)); PA(22:6(4Z,7Z,10Z,13Z,16Z,19Z)/18:3(10,12,15)-OH(9)); PA(22:6(4Z,7Z,10Z,13Z,16Z,19Z)/18:3(6Z,9Z,12Z)); PA(22:6(4Z,7Z,10Z,13Z,16Z,19Z)/18:3(9,11,15)-OH(13)); PA(22:6(4Z,7Z,10Z,13Z,16Z,19Z)/18:3(9Z,12Z,15Z)); PA(22:6(4Z,7Z,10Z,13Z,16Z,19Z)/18:4(6Z,9Z,12Z,15Z)); PA(22:6(4Z,7Z,10Z,13Z,16Z,19Z)/20:0); PA(22:6(4Z,7Z,10Z,13Z,16Z,19Z)/20:1(11Z)); PA(22:6(4Z,7Z,10Z,13Z,16Z,19Z)/20:2(11Z,14Z)); PA(22:6(4Z,7Z,10Z,13Z,16Z,19Z)/20:3(5Z,11Z,14Z)-O(8,9)); PA(22:6(4Z,7Z,10Z,13Z,16Z,19Z)/20:3(5Z,8Z,11Z)); PA(22:6(4Z,7Z,10Z,13Z,16Z,19Z)/20:3(5Z,8Z,11Z)-O(14R,15S)); PA(22:6(4Z,7Z,10Z,13Z,16Z,19Z)/20:3(5Z,8Z,14Z)-O(11S,12R)); PA(22:6(4Z,7Z,10Z,13Z,16Z,19Z)/20:3(6,8,11)-OH(5)); PA(22:6(4Z,7Z,10Z,13Z,16Z,19Z)/20:3(8Z,11Z,14Z)); PA(22:6(4Z,7Z,10Z,13Z,16Z,19Z)/20:3(8Z,11Z,14Z)-2OH(5,6)); PA(22:6(4Z,7Z,10Z,13Z,16Z,19Z)/20:3(8Z,11Z,14Z)-O(5,6)); PA(22:6(4Z,7Z,10Z,13Z,16Z,19Z)/20:4(5E,8Z,12Z,14Z)-OH(11R)); PA(22:6(4Z,7Z,10Z,13Z,16Z,19Z)/20:4(5Z,7E,11Z,14Z)-OH(9)); PA(22:6(4Z,7Z,10Z,13Z,16Z,19Z)/20:4(5Z,8Z,10E,14Z)-OH(12S)); PA(22:6(4Z,7Z,10Z,13Z,16Z,19Z)/20:4(5Z,8Z,11Z,13E)+=O(15)); PA(22:6(4Z,7Z,10Z,13Z,16Z,19Z)/20:4(5Z,8Z,11Z,13E)-OH(15S)); PA(22:6(4Z,7Z,10Z,13Z,16Z,19Z)/20:4(5Z,8Z,11Z,14Z)); PA(22:6(4Z,7Z,10Z,13Z,16Z,19Z)/20:4(5Z,8Z,11Z,14Z)-OH(16R)); PA(22:6(4Z,7Z,10Z,13Z,16Z,19Z)/20:4(5Z,8Z,11Z,14Z)-OH(17)); PA(22:6(4Z,7Z,10Z,13Z,16Z,19Z)/20:4(5Z,8Z,11Z,14Z)-OH(18R)); PA(22:6(4Z,7Z,10Z,13Z,16Z,19Z)/20:4(5Z,8Z,11Z,14Z)-OH(19S)); PA(22:6(4Z,7Z,10Z,13Z,16Z,19Z)/20:4(5Z,8Z,11Z,14Z)-OH(20)); PA(22:6(4Z,7Z,10Z,13Z,16Z,19Z)/20:4(6E,8Z,11Z,13E)-2OH(5S,15S)); PA(22:6(4Z,7Z,10Z,13Z,16Z,19Z)/20:4(6E,8Z,11Z,14Z)+=O(5)); PA(22:6(4Z,7Z,10Z,13Z,16Z,19Z)/20:4(6E,8Z,11Z,14Z)-OH(5S)); PA(22:6(4Z,7Z,10Z,13Z,16Z,19Z)/20:4(6Z,8E,10E,14Z)-2OH(5S,12R)); PA(22:6(4Z,7Z,10Z,13Z,16Z,19Z)/20:4(7E,9E,11Z,13E)-3OH(5S,6R,15S)); PA(22:6(4Z,7Z,10Z,13Z,16Z,19Z)/20:4(8Z,11Z,14Z,17Z)); PA(22:6(4Z,7Z,10Z,13Z,16Z,19Z)/20:4(8Z,11Z,14Z,17Z)-2OH(5S,6R)); PA(22:6(4Z,7Z,10Z,13Z,16Z,19Z)/20:5(5Z,8Z,10E,14Z,17Z)-OH(12)); PA(22:6(4Z,7Z,10Z,13Z,16Z,19Z)/20:5(5Z,8Z,11Z,14Z,16E)-OH(18)); PA(22:6(4Z,7Z,10Z,13Z,16Z,19Z)/20:5(5Z,8Z,11Z,14Z,16E)-OH(18R)); PA(22:6(4Z,7Z,10Z,13Z,16Z,19Z)/20:5(5Z,8Z,11Z,14Z,17Z)); PA(22:6(4Z,7Z,10Z,13Z,16Z,19Z)/20:5(6E,8Z,11Z,14Z,17Z)-OH(5)); PA(22:6(4Z,7Z,10Z,13Z,16Z,19Z)/20:5(7Z,9Z,11E,13E,17Z)-3OH(5,6,15)); PA(22:6(4Z,7Z,10Z,13Z,16Z,19Z)/22:0); PA(22:6(4Z,7Z,10Z,13Z,16Z,19Z)/22:1(13Z)); PA(22:6(4Z,7Z,10Z,13Z,16Z,19Z)/22:2(13Z,16Z)); PA(22:6(4Z,7Z,10Z,13Z,16Z,19Z)/22:4(7Z,10Z,13Z,16Z)); PA(22:6(4Z,7Z,10Z,13Z,16Z,19Z)/22:5(4Z,7Z,10Z,13Z,16Z)); PA(22:6(4Z,7Z,10Z,13Z,16Z,19Z)/22:5(4Z,7Z,10Z,13Z,19Z)-O(16,17)); PA(22:6(4Z,7Z,10Z,13Z,16Z,19Z)/22:5(7Z,10Z,13Z,16Z,19Z)); PA(22:6(4Z,7Z,10Z,13Z,16Z,19Z)/22:6(4Z,7Z,10Z,12E,16Z,19Z)-OH(14)); PA(22:6(4Z,7Z,10Z,13Z,16Z,19Z)/22:6(4Z,7Z,10Z,13E,15E,19Z)-OH(17)); PA(22:6(4Z,7Z,10Z,13Z,16Z,19Z)/22:6(4Z,7Z,10Z,13Z,16Z,19Z)); PA(22:6(4Z,7Z,10Z,13Z,16Z,19Z)/22:6(4Z,7Z,11E,13Z,15E,19Z)-2OH(10S,17)); PA(22:6(4Z,7Z,10Z,13Z,16Z,19Z)/22:6(4Z,8Z,10Z,13Z,16Z,19Z)-OH(7)); PA(22:6(4Z,7Z,10Z,13Z,16Z,19Z)/22:6(5Z,7Z,10Z,13Z,16Z,19Z)-OH(4)); PA(22:6(4Z,7Z,10Z,13Z,16Z,19Z)/22:6(5Z,8E,10Z,13Z,15E,19Z)-2OH(7S, 17S)); PA(22:6(4Z,7Z,10Z,13Z,16Z,19Z)/24:0); PA(22:6(4Z,7Z,10Z,13Z,16Z,19Z)/24:1(15Z)); PA(22:6(4Z,7Z,10Z,13Z,16Z,19Z)/5-iso PGF2VI); PA(22:6(4Z,7Z,10Z,13Z,16Z,19Z)/6 keto-PGF1alpha); PA(22:6(4Z,7Z,10Z,13Z,16Z,19Z)/LTE4); PA(22:6(4Z,7Z,10Z,13Z,16Z,19Z)/PGD1); PA(22:6(4Z,7Z,10Z,13Z,16Z,19Z)/PGD2); PA(22:6(4Z,7Z,10Z,13Z,16Z,19Z)/PGE1); PA(22:6(4Z,7Z,10Z,13Z,16Z,19Z)/PGE2); PA(22:6(4Z,7Z,10Z,13Z,16Z,19Z)/PGF1alpha); PA(22:6(4Z,7Z,10Z,13Z,16Z,19Z)/PGF2alpha); PA(22:6(4Z,7Z,10Z,13Z,16Z,19Z)/PGJ2); PA(22:6(4Z,7Z,10Z,13Z,16Z,19Z)/TXB2); PA(22:6(4Z,7Z,11E,13Z,15E,19Z)-2OH(10S,17)/10:0); PA(22:6(4Z,7Z,11E,13Z,15E,19Z)-2OH(10S,17)/12:0); PA(22:6(4Z,7Z,11E,13Z,15E,19Z)-2OH(10S,17)/13:0); PA(22:6(4Z,7Z,11E,13Z,15E,19Z)-2OH(10S,17)/14:0); PA(22:6(4Z,7Z,11E,13Z,15E,19Z)-2OH(10S,17)/14:1(9Z)); PA(22:6(4Z,7Z,11E,13Z,15E,19Z)-2OH(10S,17)/15:0); PA(22:6(4Z,7Z,11E,13Z,15E,19Z)-2OH(10S,17)/16:0); PA(22:6(4Z,7Z,11E,13Z,15E,19Z)-2OH(10S,17)/16:1(9Z)); PA(22:6(4Z,7Z,11E,13Z,15E,19Z)-2OH(10S,17)/17:0); PA(22:6(4Z,7Z,11E,13Z,15E,19Z)-2OH(10S,17)/18:0); PA(22:6(4Z,7Z,11E,13Z,15E,19Z)-2OH(10S,17)/18:1(11Z)); PA(22:6(4Z,7Z,11E,13Z,15E,19Z)-2OH(10S,17)/18:1(9Z)); PA(22:6(4Z,7Z,11E,13Z,15E,19Z)-2OH(10S,17)/18:2(9Z,11Z)); PA(22:6(4Z,7Z,11E,13Z,15E,19Z)-2OH(10S,17)/18:2(9Z,12Z)); PA(22:6(4Z,7Z,11E,13Z,15E,19Z)-2OH(10S,17)/18:3(6Z,9Z,12Z)); PA(22:6(4Z,7Z,11E,13Z,15E,19Z)-2OH(10S,17)/18:3(9Z,12Z,15Z)); PA(22:6(4Z,7Z,11E,13Z,15E,19Z)-2OH(10S,17)/18:4(6Z,9Z,12Z,15Z)); PA(22:6(4Z,7Z,11E,13Z,15E,19Z)-2OH(10S,17)/19:0); PA(22:6(4Z,7Z,11E,13Z,15E,19Z)-2OH(10S,17)/19:2(10Z,13Z)); PA(22:6(4Z,7Z,11E,13Z,15E,19Z)-2OH(10S,17)/20:0); PA(22:6(4Z,7Z,11E,13Z,15E,19Z)-2OH(10S,17)/20:1(11Z)); PA(22:6(4Z,7Z,11E,13Z,15E,19Z)-2OH(10S,17)/20:2(11Z,14Z)); PA(22:6(4Z,7Z,11E,13Z,15E,19Z)-2OH(10S,17)/20:3(5Z,8Z,11Z)); PA(22:6(4Z,7Z,11E,13Z,15E,19Z)-2OH(10S,17)/20:3(8Z,11Z,14Z)); PA(22:6(4Z,7Z,11E,13Z,15E,19Z)-2OH(10S,17)/20:4(5Z,8Z,11Z,14Z)); PA(22:6(4Z,7Z,11E,13Z,15E,19Z)-2OH(10S,17)/20:4(8Z,11Z,14Z,17Z)); PA(22:6(4Z,7Z,11E,13Z,15E,19Z)-2OH(10S,17)/20:5(5Z,8Z,11Z,14Z,17Z)); PA(22:6(4Z,7Z,11E,13Z,15E,19Z)-2OH(10S,17)/21:0); PA(22:6(4Z,7Z,11E,13Z,15E,19Z)-2OH(10S,17)/22:0); PA(22:6(4Z,7Z,11E,13Z,15E,19Z)-2OH(10S,17)/22:1(13Z)); PA(22:6(4Z,7Z,11E,13Z,15E,19Z)-2OH(10S,17)/22:2(13Z,16Z)); PA(22:6(4Z,7Z,11E,13Z,15E,19Z)-2OH(10S,17)/22:4(7Z,10Z,13Z,16Z)); PA(22:6(4Z,7Z,11E,13Z,15E,19Z)-2OH(10S,17)/22:5(4Z,7Z,10Z,13Z,16Z)); PA(22:6(4Z,7Z,11E,13Z,15E,19Z)-2OH(10S,17)/22:5(7Z,10Z,13Z,16Z,19Z)); PA(22:6(4Z,7Z,11E,13Z,15E,19Z)-2OH(10S,17)/22:6(4Z,7Z,10Z,13Z,16Z,19Z)); PA(22:6(4Z,7Z,11E,13Z,15E,19Z)-2OH(10S,17)/24:0); PA(22:6(4Z,7Z,11E,13Z,15E,19Z)-2OH(10S,17)/24:1(15Z)); PA(22:6(4Z,7Z,11E,13Z,15E,19Z)-2OH(10S,17)/2:0); PA(22:6(4Z,7Z,11E,13Z,15E,19Z)-2OH(10S,17)/8:0); PA(22:6(4Z,7Z,11E,13Z,15E,19Z)-2OH(10S,17)/a-13:0); PA(22:6(4Z,7Z,11E,13Z,15E,19Z)-2OH(10S,17)/a-15:0); PA(22:6(4Z,7Z,11E,13Z,15E,19Z)-2OH(10S,17)/a-17:0); PA(22:6(4Z,7Z,11E,13Z,15E,19Z)-2OH(10S,17)/a-21:0); PA(22:6(4Z,7Z,11E,13Z,15E,19Z)-2OH(10S,17)/a-25:0); PA(22:6(4Z,7Z,11E,13Z,15E,19Z)-2OH(10S,17)/i-12:0); PA(22:6(4Z,7Z,11E,13Z,15E,19Z)-2OH(10S,17)/i-13:0); PA(22:6(4Z,7Z,11E,13Z,15E,19Z)-2OH(10S,17)/i-14:0); PA(22:6(4Z,7Z,11E,13Z,15E,19Z)-2OH(10S,17)/i-15:0); PA(22:6(4Z,7Z,11E,13Z,15E,19Z)-2OH(10S,17)/i-16:0); PA(22:6(4Z,7Z,11E,13Z,15E,19Z)-2OH(10S,17)/i-17:0); PA(22:6(4Z,7Z,11E,13Z,15E,19Z)-2OH(10S,17)/i-18:0); PA(22:6(4Z,7Z,11E,13Z,15E,19Z)-2OH(10S,17)/i-19:0); PA(22:6(4Z,7Z,11E,13Z,15E,19Z)-2OH(10S,17)/i-20:0); PA(22:6(4Z,7Z,11E,13Z,15E,19Z)-2OH(10S,17)/i-21:0); PA(22:6(4Z,7Z,11E,13Z,15E,19Z)-2OH(10S,17)/i-22:0); PA(22:6(4Z,7Z,11E,13Z,15E,19Z)-2OH(10S,17)/i-24:0); PA(22:6(4Z,7Z,11E,13Z,15E,19Z)-2OH(10S,17)/P-16:0); PA(22:6(4Z,8Z,10Z,13Z,16Z,19Z)-OH(7)/10:0); PA(22:6(4Z,8Z,10Z,13Z,16Z,19Z)-OH(7)/12:0); PA(22:6(4Z,8Z,10Z,13Z,16Z,19Z)-OH(7)/13:0); PA(22:6(4Z,8Z,10Z,13Z,16Z,19Z)-OH(7)/14:0); PA(22:6(4Z,8Z,10Z,13Z,16Z,19Z)-OH(7)/14:1(9Z)); PA(22:6(4Z,8Z,10Z,13Z,16Z,19Z)-OH(7)/15:0); PA(22:6(4Z,8Z,10Z,13Z,16Z,19Z)-OH(7)/16:0); PA(22:6(4Z,8Z,10Z,13Z,16Z,19Z)-OH(7)/16:1(9Z)); PA(22:6(4Z,8Z,10Z,13Z,16Z,19Z)-OH(7)/17:0); PA(22:6(4Z,8Z,10Z,13Z,16Z,19Z)-OH(7)/18:0); PA(22:6(4Z,8Z,10Z,13Z,16Z,19Z)-OH(7)/18:1(11Z)); PA(22:6(4Z,8Z,10Z,13Z,16Z,19Z)-OH(7)/18:1(9Z)); PA(22:6(4Z,8Z,10Z,13Z,16Z,19Z)-OH(7)/18:2(9Z,11Z)); PA(22:6(4Z,8Z,10Z,13Z,16Z,19Z)-OH(7)/18:2(9Z,12Z)); PA(22:6(4Z,8Z,10Z,13Z,16Z,19Z)-OH(7)/18:3(6Z,9Z,12Z)); PA(22:6(4Z,8Z,10Z,13Z,16Z,19Z)-OH(7)/18:3(9Z,12Z,15Z)); PA(22:6(4Z,8Z,10Z,13Z,16Z,19Z)-OH(7)/18:4(6Z,9Z,12Z,15Z)); PA(22:6(4Z,8Z,10Z,13Z,16Z,19Z)-OH(7)/19:0); PA(22:6(4Z,8Z,10Z,13Z,16Z,19Z)-OH(7)/19:2(10Z,13Z)); PA(22:6(4Z,8Z,10Z,13Z,16Z,19Z)-OH(7)/20:0); PA(22:6(4Z,8Z,10Z,13Z,16Z,19Z)-OH(7)/20:1(11Z)); PA(22:6(4Z,8Z,10Z,13Z,16Z,19Z)-OH(7)/20:2(11Z,14Z)); PA(22:6(4Z,8Z,10Z,13Z,16Z,19Z)-OH(7)/20:3(5Z,8Z,11Z)); PA(22:6(4Z,8Z,10Z,13Z,16Z,19Z)-OH(7)/20:3(8Z,11Z,14Z)); PA(22:6(4Z,8Z,10Z,13Z,16Z,19Z)-OH(7)/20:4(5Z,8Z,11Z,14Z)); PA(22:6(4Z,8Z,10Z,13Z,16Z,19Z)-OH(7)/20:4(8Z,11Z,14Z,17Z)); PA(22:6(4Z,8Z,10Z,13Z,16Z,19Z)-OH(7)/20:5(5Z,8Z,11Z,14Z,17Z)); PA(22:6(4Z,8Z,10Z,13Z,16Z,19Z)-OH(7)/21:0); PA(22:6(4Z,8Z,10Z,13Z,16Z,19Z)-OH(7)/22:0); PA(22:6(4Z,8Z,10Z,13Z,16Z,19Z)-OH(7)/22:1(13Z)); PA(22:6(4Z,8Z,10Z,13Z,16Z,19Z)-OH(7)/22:2(13Z,16Z)); PA(22:6(4Z,8Z,10Z,13Z,16Z,19Z)-OH(7)/22:4(7Z,10Z,13Z,16Z)); PA(22:6(4Z,8Z,10Z,13Z,16Z,19Z)-OH(7)/22:5(4Z,7Z,10Z,13Z,16Z)); PA(22:6(4Z,8Z,10Z,13Z,16Z,19Z)-OH(7)/22:5(7Z,10Z,13Z,16Z,19Z)); PA(22:6(4Z,8Z,10Z,13Z,16Z,19Z)-OH(7)/22:6(4Z,7Z,10Z,13Z,16Z,19Z)); PA(22:6(4Z,8Z,10Z,13Z,16Z,19Z)-OH(7)/24:0); PA(22:6(4Z,8Z,10Z,13Z,16Z,19Z)-OH(7)/24:1(15Z)); PA(22:6(4Z,8Z,10Z,13Z,16Z,19Z)-OH(7)/2:0); PA(22:6(4Z,8Z,10Z,13Z,16Z,19Z)-OH(7)/8:0); PA(22:6(4Z,8Z,10Z,13Z,16Z,19Z)-OH(7)/a-13:0); PA(22:6(4Z,8Z,10Z,13Z,16Z,19Z)-OH(7)/a-15:0); PA(22:6(4Z,8Z,10Z,13Z,16Z,19Z)-OH(7)/a-17:0); PA(22:6(4Z,8Z,10Z,13Z,16Z,19Z)-OH(7)/a-21:0); PA(22:6(4Z,8Z,10Z,13Z,16Z,19Z)-OH(7)/a-25:0); PA(22:6(4Z,8Z,10Z,13Z,16Z,19Z)-OH(7)/i-12:0); PA(22:6(4Z,8Z,10Z,13Z,16Z,19Z)-OH(7)/i-13:0); PA(22:6(4Z,8Z,10Z,13Z,16Z,19Z)-OH(7)/i-14:0); PA(22:6(4Z,8Z,10Z,13Z,16Z,19Z)-OH(7)/i-15:0); PA(22:6(4Z,8Z,10Z,13Z,16Z,19Z)-OH(7)/i-16:0); PA(22:6(4Z,8Z,10Z,13Z,16Z,19Z)-OH(7)/i-17:0); PA(22:6(4Z,8Z,10Z,13Z,16Z,19Z)-OH(7)/i-18:0); PA(22:6(4Z,8Z,10Z,13Z,16Z,19Z)-OH(7)/i-19:0); PA(22:6(4Z,8Z,10Z,13Z,16Z,19Z)-OH(7)/i-20:0); PA(22:6(4Z,8Z,10Z,13Z,16Z,19Z)-OH(7)/i-21:0); PA(22:6(4Z,8Z,10Z,13Z,16Z,19Z)-OH(7)/i-22:0); PA(22:6(4Z,8Z,10Z,13Z,16Z,19Z)-OH(7)/i-24:0); PA(22:6(4Z,8Z,10Z,13Z,16Z,19Z)-OH(7)/P-16:0); PA(22:6(5Z,7Z,10Z,13Z,16Z,19Z)-OH(4)/10:0); PA(22:6(5Z,7Z,10Z,13Z,16Z,19Z)-OH(4)/12:0); PA(22:6(5Z,7Z,10Z,13Z,16Z,19Z)-OH(4)/13:0); PA(22:6(5Z,7Z,10Z,13Z,16Z,19Z)-OH(4)/14:0); PA(22:6(5Z,7Z,10Z,13Z,16Z,19Z)-OH(4)/14:1(9Z)); PA(22:6(5Z,7Z,10Z,13Z,16Z,19Z)-OH(4)/15:0); PA(22:6(5Z,7Z,10Z,13Z,16Z,19Z)-OH(4)/16:0); PA(22:6(5Z,7Z,10Z,13Z,16Z,19Z)-OH(4)/16:1(9Z)); PA(22:6(5Z,7Z,10Z,13Z,16Z,19Z)-OH(4)/17:0); PA(22:6(5Z,7Z,10Z,13Z,16Z,19Z)-OH(4)/18:0); PA(22:6(5Z,7Z,10Z,13Z,16Z,19Z)-OH(4)/18:1(11Z)); PA(22:6(5Z,7Z,10Z,13Z,16Z,19Z)-OH(4)/18:1(9Z)); PA(22:6(5Z,7Z,10Z,13Z,16Z,19Z)-OH(4)/18:2(9Z,11Z)); PA(22:6(5Z,7Z,10Z,13Z,16Z,19Z)-OH(4)/18:2(9Z,12Z)); PA(22:6(5Z,7Z,10Z,13Z,16Z,19Z)-OH(4)/18:3(6Z,9Z,12Z)); PA(22:6(5Z,7Z,10Z,13Z,16Z,19Z)-OH(4)/18:3(9Z,12Z,15Z)); PA(22:6(5Z,7Z,10Z,13Z,16Z,19Z)-OH(4)/18:4(6Z,9Z,12Z,15Z)); PA(22:6(5Z,7Z,10Z,13Z,16Z,19Z)-OH(4)/19:0); PA(22:6(5Z,7Z,10Z,13Z,16Z,19Z)-OH(4)/19:2(10Z,13Z)); PA(22:6(5Z,7Z,10Z,13Z,16Z,19Z)-OH(4)/20:0); PA(22:6(5Z,7Z,10Z,13Z,16Z,19Z)-OH(4)/20:1(11Z)); PA(22:6(5Z,7Z,10Z,13Z,16Z,19Z)-OH(4)/20:2(11Z,14Z)); PA(22:6(5Z,7Z,10Z,13Z,16Z,19Z)-OH(4)/20:3(5Z,8Z,11Z)); PA(22:6(5Z,7Z,10Z,13Z,16Z,19Z)-OH(4)/20:3(8Z,11Z,14Z)); PA(22:6(5Z,7Z,10Z,13Z,16Z,19Z)-OH(4)/20:4(5Z,8Z,11Z,14Z)); PA(22:6(5Z,7Z,10Z,13Z,16Z,19Z)-OH(4)/20:4(8Z,11Z,14Z,17Z)); PA(22:6(5Z,7Z,10Z,13Z,16Z,19Z)-OH(4)/20:5(5Z,8Z,11Z,14Z,17Z)); PA(22:6(5Z,7Z,10Z,13Z,16Z,19Z)-OH(4)/21:0); PA(22:6(5Z,7Z,10Z,13Z,16Z,19Z)-OH(4)/22:0); PA(22:6(5Z,7Z,10Z,13Z,16Z,19Z)-OH(4)/22:1(13Z)); PA(22:6(5Z,7Z,10Z,13Z,16Z,19Z)-OH(4)/22:2(13Z,16Z)); PA(22:6(5Z,7Z,10Z,13Z,16Z,19Z)-OH(4)/22:4(7Z,10Z,13Z,16Z)); PA(22:6(5Z,7Z,10Z,13Z,16Z,19Z)-OH(4)/22:5(4Z,7Z,10Z,13Z,16Z)); PA(22:6(5Z,7Z,10Z,13Z,16Z,19Z)-OH(4)/22:5(7Z,10Z,13Z,16Z,19Z)); PA(22:6(5Z,7Z,10Z,13Z,16Z,19Z)-OH(4)/22:6(4Z,7Z,10Z,13Z,16Z,19Z)); PA(22:6(5Z,7Z,10Z,13Z,16Z,19Z)-OH(4)/24:0); PA(22:6(5Z,7Z,10Z,13Z,16Z,19Z)-OH(4)/24:1(15Z)); PA(22:6(5Z,7Z,10Z,13Z,16Z,19Z)-OH(4)/8:0); PA(22:6(5Z,7Z,10Z,13Z,16Z,19Z)-OH(4)/a-13:0); PA(22:6(5Z,7Z,10Z,13Z,16Z,19Z)-OH(4)/a-15:0); PA(22:6(5Z,7Z,10Z,13Z,16Z,19Z)-OH(4)/a-17:0); PA(22:6(5Z,7Z,10Z,13Z,16Z,19Z)-OH(4)/a-21:0); PA(22:6(5Z,7Z,10Z,13Z,16Z,19Z)-OH(4)/a-25:0); PA(22:6(5Z,7Z,10Z,13Z,16Z,19Z)-OH(4)/i-12:0); PA(22:6(5Z,7Z,10Z,13Z,16Z,19Z)-OH(4)/i-13:0); PA(22:6(5Z,7Z,10Z,13Z,16Z,19Z)-OH(4)/i-14:0); PA(22:6(5Z,7Z,10Z,13Z,16Z,19Z)-OH(4)/i-15:0); PA(22:6(5Z,7Z,10Z,13Z,16Z,19Z)-OH(4)/i-16:0); PA(22:6(5Z,7Z,10Z,13Z,16Z,19Z)-OH(4)/i-17:0); PA(22:6(5Z,7Z,10Z,13Z,16Z,19Z)-OH(4)/i-18:0); PA(22:6(5Z,7Z,10Z,13Z,16Z,19Z)-OH(4)/i-19:0); PA(22:6(5Z,7Z,10Z,13Z,16Z,19Z)-OH(4)/i-20:0); PA(22:6(5Z,7Z,10Z,13Z,16Z,19Z)-OH(4)/i-21:0); PA(22:6(5Z,7Z,10Z,13Z,16Z,19Z)-OH(4)/i-22:0); PA(22:6(5Z,7Z,10Z,13Z,16Z,19Z)-OH(4)/i-24:0); PA(22:6(5Z,7Z,10Z,13Z,16Z,19Z)-OH(4)/P-16:0); PA(22:6(5Z,8E,10Z,13Z,15E,19Z)-2OH(7S, 17S)/10:0); PA(22:6(5Z,8E,10Z,13Z,15E,19Z)-2OH(7S, 17S)/12:0); PA(22:6(5Z,8E,10Z,13Z,15E,19Z)-2OH(7S, 17S)/13:0); PA(22:6(5Z,8E,10Z,13Z,15E,19Z)-2OH(7S, 17S)/14:0); PA(22:6(5Z,8E,10Z,13Z,15E,19Z)-2OH(7S, 17S)/14:1(9Z)); PA(22:6(5Z,8E,10Z,13Z,15E,19Z)-2OH(7S, 17S)/15:0); PA(22:6(5Z,8E,10Z,13Z,15E,19Z)-2OH(7S, 17S)/16:0); PA(22:6(5Z,8E,10Z,13Z,15E,19Z)-2OH(7S, 17S)/16:1(9Z)); PA(22:6(5Z,8E,10Z,13Z,15E,19Z)-2OH(7S, 17S)/17:0); PA(22:6(5Z,8E,10Z,13Z,15E,19Z)-2OH(7S, 17S)/18:0); PA(22:6(5Z,8E,10Z,13Z,15E,19Z)-2OH(7S, 17S)/18:1(11Z)); PA(22:6(5Z,8E,10Z,13Z,15E,19Z)-2OH(7S, 17S)/18:1(9Z)); PA(22:6(5Z,8E,10Z,13Z,15E,19Z)-2OH(7S, 17S)/18:2(9Z,11Z)); PA(22:6(5Z,8E,10Z,13Z,15E,19Z)-2OH(7S, 17S)/18:2(9Z,12Z)); PA(22:6(5Z,8E,10Z,13Z,15E,19Z)-2OH(7S, 17S)/18:3(6Z,9Z,12Z)); PA(22:6(5Z,8E,10Z,13Z,15E,19Z)-2OH(7S, 17S)/18:3(9Z,12Z,15Z)); PA(22:6(5Z,8E,10Z,13Z,15E,19Z)-2OH(7S, 17S)/18:4(6Z,9Z,12Z,15Z)); PA(22:6(5Z,8E,10Z,13Z,15E,19Z)-2OH(7S, 17S)/19:0); PA(22:6(5Z,8E,10Z,13Z,15E,19Z)-2OH(7S, 17S)/19:2(10Z,13Z)); PA(22:6(5Z,8E,10Z,13Z,15E,19Z)-2OH(7S, 17S)/20:0); PA(22:6(5Z,8E,10Z,13Z,15E,19Z)-2OH(7S, 17S)/20:1(11Z)); PA(22:6(5Z,8E,10Z,13Z,15E,19Z)-2OH(7S, 17S)/20:2(11Z,14Z)); PA(22:6(5Z,8E,10Z,13Z,15E,19Z)-2OH(7S, 17S)/20:3(5Z,8Z,11Z)); PA(22:6(5Z,8E,10Z,13Z,15E,19Z)-2OH(7S, 17S)/20:3(8Z,11Z,14Z)); PA(22:6(5Z,8E,10Z,13Z,15E,19Z)-2OH(7S, 17S)/20:4(5Z,8Z,11Z,14Z)); PA(22:6(5Z,8E,10Z,13Z,15E,19Z)-2OH(7S, 17S)/20:4(8Z,11Z,14Z,17Z)); PA(22:6(5Z,8E,10Z,13Z,15E,19Z)-2OH(7S, 17S)/20:5(5Z,8Z,11Z,14Z,17Z)); PA(22:6(5Z,8E,10Z,13Z,15E,19Z)-2OH(7S, 17S)/21:0); PA(22:6(5Z,8E,10Z,13Z,15E,19Z)-2OH(7S, 17S)/22:0); PA(22:6(5Z,8E,10Z,13Z,15E,19Z)-2OH(7S, 17S)/22:1(13Z)); PA(22:6(5Z,8E,10Z,13Z,15E,19Z)-2OH(7S, 17S)/22:2(13Z,16Z)); PA(22:6(5Z,8E,10Z,13Z,15E,19Z)-2OH(7S, 17S)/22:4(7Z,10Z,13Z,16Z)); PA(22:6(5Z,8E,10Z,13Z,15E,19Z)-2OH(7S, 17S)/22:5(4Z,7Z,10Z,13Z,16Z)); PA(22:6(5Z,8E,10Z,13Z,15E,19Z)-2OH(7S, 17S)/22:5(7Z,10Z,13Z,16Z,19Z)); PA(22:6(5Z,8E,10Z,13Z,15E,19Z)-2OH(7S, 17S)/22:6(4Z,7Z,10Z,13Z,16Z,19Z)); PA(22:6(5Z,8E,10Z,13Z,15E,19Z)-2OH(7S, 17S)/24:0); PA(22:6(5Z,8E,10Z,13Z,15E,19Z)-2OH(7S, 17S)/24:1(15Z)); PA(22:6(5Z,8E,10Z,13Z,15E,19Z)-2OH(7S, 17S)/2:0); PA(22:6(5Z,8E,10Z,13Z,15E,19Z)-2OH(7S, 17S)/8:0); PA(22:6(5Z,8E,10Z,13Z,15E,19Z)-2OH(7S, 17S)/a-13:0); PA(22:6(5Z,8E,10Z,13Z,15E,19Z)-2OH(7S, 17S)/a-15:0); PA(22:6(5Z,8E,10Z,13Z,15E,19Z)-2OH(7S, 17S)/a-17:0); PA(22:6(5Z,8E,10Z,13Z,15E,19Z)-2OH(7S, 17S)/a-21:0); PA(22:6(5Z,8E,10Z,13Z,15E,19Z)-2OH(7S, 17S)/a-25:0); PA(22:6(5Z,8E,10Z,13Z,15E,19Z)-2OH(7S, 17S)/i-12:0); PA(22:6(5Z,8E,10Z,13Z,15E,19Z)-2OH(7S, 17S)/i-13:0); PA(22:6(5Z,8E,10Z,13Z,15E,19Z)-2OH(7S, 17S)/i-14:0); PA(22:6(5Z,8E,10Z,13Z,15E,19Z)-2OH(7S, 17S)/i-15:0); PA(22:6(5Z,8E,10Z,13Z,15E,19Z)-2OH(7S, 17S)/i-16:0); PA(22:6(5Z,8E,10Z,13Z,15E,19Z)-2OH(7S, 17S)/i-17:0); PA(22:6(5Z,8E,10Z,13Z,15E,19Z)-2OH(7S, 17S)/i-18:0); PA(22:6(5Z,8E,10Z,13Z,15E,19Z)-2OH(7S, 17S)/i-19:0); PA(22:6(5Z,8E,10Z,13Z,15E,19Z)-2OH(7S, 17S)/i-20:0); PA(22:6(5Z,8E,10Z,13Z,15E,19Z)-2OH(7S, 17S)/i-21:0); PA(22:6(5Z,8E,10Z,13Z,15E,19Z)-2OH(7S, 17S)/i-22:0); PA(22:6(5Z,8E,10Z,13Z,15E,19Z)-2OH(7S, 17S)/i-24:0); PA(22:6(5Z,8E,10Z,13Z,15E,19Z)-2OH(7S, 17S)/P-16:0); PA(24:0/14:0); PA(24:0/14:1(9Z)); PA(24:0/15:0); PA(24:0/16:0); PA(24:0/16:1(9Z)); PA(24:0/18:0); PA(24:0/18:1(11Z)); PA(24:0/18:1(12Z)-2OH(9,10)); PA(24:0/18:1(12Z)-O(9S,10R)); PA(24:0/18:1(9Z)); PA(24:0/18:1(9Z)-O(12,13)); PA(24:0/18:2(10E,12Z)+=O(9)); PA(24:0/18:2(9Z,11E)+=O(13)); PA(24:0/18:2(9Z,12Z)); PA(24:0/18:3(10,12,15)-OH(9)); PA(24:0/18:3(6Z,9Z,12Z)); PA(24:0/18:3(9,11,15)-OH(13)); PA(24:0/18:3(9Z,12Z,15Z)); PA(24:0/18:4(6Z,9Z,12Z,15Z)); PA(24:0/20:0); PA(24:0/20:1(11Z)); PA(24:0/20:2(11Z,14Z)); PA(24:0/20:3(5Z,11Z,14Z)-O(8,9)); PA(24:0/20:3(5Z,8Z,11Z)); PA(24:0/20:3(5Z,8Z,11Z)-O(14R,15S)); PA(24:0/20:3(5Z,8Z,14Z)-O(11S,12R)); PA(24:0/20:3(6,8,11)-OH(5)); PA(24:0/20:3(8Z,11Z,14Z)); PA(24:0/20:3(8Z,11Z,14Z)-2OH(5,6)); PA(24:0/20:3(8Z,11Z,14Z)-O(5,6)); PA(24:0/20:4(5E,8Z,12Z,14Z)-OH(11R)); PA(24:0/20:4(5Z,7E,11Z,14Z)-OH(9)); PA(24:0/20:4(5Z,8Z,10E,14Z)-OH(12S)); PA(24:0/20:4(5Z,8Z,11Z,13E)+=O(15)); PA(24:0/20:4(5Z,8Z,11Z,13E)-OH(15S)); PA(24:0/20:4(5Z,8Z,11Z,14Z)); PA(24:0/20:4(5Z,8Z,11Z,14Z)-OH(16R)); PA(24:0/20:4(5Z,8Z,11Z,14Z)-OH(17)); PA(24:0/20:4(5Z,8Z,11Z,14Z)-OH(18R)); PA(24:0/20:4(5Z,8Z,11Z,14Z)-OH(19S)); PA(24:0/20:4(5Z,8Z,11Z,14Z)-OH(20)); PA(24:0/20:4(6E,8Z,11Z,13E)-2OH(5S,15S)); PA(24:0/20:4(6E,8Z,11Z,14Z)+=O(5)); PA(24:0/20:4(6E,8Z,11Z,14Z)-OH(5S)); PA(24:0/20:4(6Z,8E,10E,14Z)-2OH(5S,12R)); PA(24:0/20:4(7E,9E,11Z,13E)-3OH(5S,6R,15S)); PA(24:0/20:4(8Z,11Z,14Z,17Z)); PA(24:0/20:4(8Z,11Z,14Z,17Z)-2OH(5S,6R)); PA(24:0/20:5(5Z,8Z,10E,14Z,17Z)-OH(12)); PA(24:0/20:5(5Z,8Z,11Z,14Z,16E)-OH(18)); PA(24:0/20:5(5Z,8Z,11Z,14Z,16E)-OH(18R)); PA(24:0/20:5(5Z,8Z,11Z,14Z,17Z)); PA(24:0/20:5(6E,8Z,11Z,14Z,17Z)-OH(5)); PA(24:0/20:5(7Z,9Z,11E,13E,17Z)-3OH(5,6,15)); PA(24:0/22:0); PA(24:0/22:1(13Z)); PA(24:0/22:2(13Z,16Z)); PA(24:0/22:4(7Z,10Z,13Z,16Z)); PA(24:0/22:5(4Z,7Z,10Z,13Z,16Z)); PA(24:0/22:5(4Z,7Z,10Z,13Z,19Z)-O(16,17)); PA(24:0/22:5(7Z,10Z,13Z,16Z,19Z)); PA(24:0/22:6(4Z,7Z,10Z,12E,16Z,19Z)-OH(14)); PA(24:0/22:6(4Z,7Z,10Z,13E,15E,19Z)-OH(17)); PA(24:0/22:6(4Z,7Z,10Z,13Z,16Z,19Z)); PA(24:0/22:6(4Z,7Z,11E,13Z,15E,19Z)-2OH(10S,17)); PA(24:0/22:6(4Z,8Z,10Z,13Z,16Z,19Z)-OH(7)); PA(24:0/22:6(5Z,7Z,10Z,13Z,16Z,19Z)-OH(4)); PA(24:0/22:6(5Z,8E,10Z,13Z,15E,19Z)-2OH(7S, 17S)); PA(24:0/24:0); PA(24:0/24:1(15Z)); PA(24:0/5-iso PGF2VI); PA(24:0/6 keto-PGF1alpha); PA(24:0/LTE4); PA(24:0/PGD1); PA(24:0/PGD2); PA(24:0/PGE1); PA(24:0/PGE2); PA(24:0/PGF1alpha); PA(24:0/PGF2alpha); PA(24:0/PGJ2); PA(24:0/TXB2); PA(24:1(15Z)/14:0); PA(24:1(15Z)/14:1(9Z)); PA(24:1(15Z)/15:0); PA(24:1(15Z)/16:0); PA(24:1(15Z)/16:1(9Z)); PA(24:1(15Z)/18:0); PA(24:1(15Z)/18:1(11Z)); PA(24:1(15Z)/18:1(12Z)-2OH(9,10)); PA(24:1(15Z)/18:1(12Z)-O(9S,10R)); PA(24:1(15Z)/18:1(9Z)); PA(24:1(15Z)/18:1(9Z)-O(12,13)); PA(24:1(15Z)/18:2(10E,12Z)+=O(9)); PA(24:1(15Z)/18:2(9Z,11E)+=O(13)); PA(24:1(15Z)/18:2(9Z,12Z)); PA(24:1(15Z)/18:3(10,12,15)-OH(9)); PA(24:1(15Z)/18:3(6Z,9Z,12Z)); PA(24:1(15Z)/18:3(9,11,15)-OH(13)); PA(24:1(15Z)/18:3(9Z,12Z,15Z)); PA(24:1(15Z)/18:4(6Z,9Z,12Z,15Z)); PA(24:1(15Z)/20:0); PA(24:1(15Z)/20:1(11Z)); PA(24:1(15Z)/20:2(11Z,14Z)); PA(24:1(15Z)/20:3(5Z,11Z,14Z)-O(8,9)); PA(24:1(15Z)/20:3(5Z,8Z,11Z)); PA(24:1(15Z)/20:3(5Z,8Z,11Z)-O(14R,15S)); PA(24:1(15Z)/20:3(5Z,8Z,14Z)-O(11S,12R)); PA(24:1(15Z)/20:3(6,8,11)-OH(5)); PA(24:1(15Z)/20:3(8Z,11Z,14Z)); PA(24:1(15Z)/20:3(8Z,11Z,14Z)-2OH(5,6)); PA(24:1(15Z)/20:3(8Z,11Z,14Z)-O(5,6)); PA(24:1(15Z)/20:4(5E,8Z,12Z,14Z)-OH(11R)); PA(24:1(15Z)/20:4(5Z,7E,11Z,14Z)-OH(9)); PA(24:1(15Z)/20:4(5Z,8Z,10E,14Z)-OH(12S)); PA(24:1(15Z)/20:4(5Z,8Z,11Z,13E)+=O(15)); PA(24:1(15Z)/20:4(5Z,8Z,11Z,13E)-OH(15S)); PA(24:1(15Z)/20:4(5Z,8Z,11Z,14Z)); PA(24:1(15Z)/20:4(5Z,8Z,11Z,14Z)-OH(16R)); PA(24:1(15Z)/20:4(5Z,8Z,11Z,14Z)-OH(17)); PA(24:1(15Z)/20:4(5Z,8Z,11Z,14Z)-OH(18R)); PA(24:1(15Z)/20:4(5Z,8Z,11Z,14Z)-OH(19S)); PA(24:1(15Z)/20:4(5Z,8Z,11Z,14Z)-OH(20)); PA(24:1(15Z)/20:4(6E,8Z,11Z,13E)-2OH(5S,15S)); PA(24:1(15Z)/20:4(6E,8Z,11Z,14Z)+=O(5)); PA(24:1(15Z)/20:4(6E,8Z,11Z,14Z)-OH(5S)); PA(24:1(15Z)/20:4(6Z,8E,10E,14Z)-2OH(5S,12R)); PA(24:1(15Z)/20:4(7E,9E,11Z,13E)-3OH(5S,6R,15S)); PA(24:1(15Z)/20:4(8Z,11Z,14Z,17Z)); PA(24:1(15Z)/20:4(8Z,11Z,14Z,17Z)-2OH(5S,6R)); PA(24:1(15Z)/20:5(5Z,8Z,10E,14Z,17Z)-OH(12)); PA(24:1(15Z)/20:5(5Z,8Z,11Z,14Z,16E)-OH(18)); PA(24:1(15Z)/20:5(5Z,8Z,11Z,14Z,16E)-OH(18R)); PA(24:1(15Z)/20:5(5Z,8Z,11Z,14Z,17Z)); PA(24:1(15Z)/20:5(6E,8Z,11Z,14Z,17Z)-OH(5)); PA(24:1(15Z)/20:5(7Z,9Z,11E,13E,17Z)-3OH(5,6,15)); PA(24:1(15Z)/22:0); PA(24:1(15Z)/22:1(13Z)); PA(24:1(15Z)/22:2(13Z,16Z)); PA(24:1(15Z)/22:4(7Z,10Z,13Z,16Z)); PA(24:1(15Z)/22:5(4Z,7Z,10Z,13Z,16Z)); PA(24:1(15Z)/22:5(4Z,7Z,10Z,13Z,19Z)-O(16,17)); PA(24:1(15Z)/22:5(7Z,10Z,13Z,16Z,19Z)); PA(24:1(15Z)/22:6(4Z,7Z,10Z,12E,16Z,19Z)-OH(14)); PA(24:1(15Z)/22:6(4Z,7Z,10Z,13E,15E,19Z)-OH(17)); PA(24:1(15Z)/22:6(4Z,7Z,10Z,13Z,16Z,19Z)); PA(24:1(15Z)/22:6(4Z,7Z,11E,13Z,15E,19Z)-2OH(10S,17)); PA(24:1(15Z)/22:6(4Z,8Z,10Z,13Z,16Z,19Z)-OH(7)); PA(24:1(15Z)/22:6(5Z,7Z,10Z,13Z,16Z,19Z)-OH(4)); PA(24:1(15Z)/22:6(5Z,8E,10Z,13Z,15E,19Z)-2OH(7S, 17S)); PA(24:1(15Z)/24:0); PA(24:1(15Z)/24:1(15Z)); PA(24:1(15Z)/5-iso PGF2VI); PA(24:1(15Z)/6 keto-PGF1alpha); PA(24:1(15Z)/LTE4); PA(24:1(15Z)/PGD1); PA(24:1(15Z)/PGD2); PA(24:1(15Z)/PGE1); PA(24:1(15Z)/PGE2); PA(24:1(15Z)/PGF1alpha); PA(24:1(15Z)/PGF2alpha); PA(24:1(15Z)/PGJ2); PA(24:1(15Z)/TXB2); PA(2:0/18:1(12Z)-2OH(9,10)); PA(2:0/18:1(12Z)-O(9S,10R)); PA(2:0/18:1(9Z)-O(12,13)); PA(2:0/18:2(10E,12Z)+=O(9)); PA(2:0/18:2(9Z,11E)+=O(13)); PA(2:0/18:3(10,12,15)-OH(9)); PA(2:0/18:3(9,11,15)-OH(13)); PA(2:0/20:3(5Z,11Z,14Z)-O(8,9)); PA(2:0/20:3(5Z,8Z,11Z)-O(14R,15S)); PA(2:0/20:3(5Z,8Z,14Z)-O(11S,12R)); PA(2:0/20:3(6,8,11)-OH(5)); PA(2:0/20:3(8Z,11Z,14Z)-2OH(5,6)); PA(2:0/20:3(8Z,11Z,14Z)-O(5,6)); PA(2:0/20:4(5E,8Z,12Z,14Z)-OH(11R)); PA(2:0/20:4(5Z,7E,11Z,14Z)-OH(9)); PA(2:0/20:4(5Z,8Z,10E,14Z)-OH(12S)); PA(2:0/20:4(5Z,8Z,11Z,13E)+=O(15)); PA(2:0/20:4(5Z,8Z,11Z,13E)-OH(15S)); PA(2:0/20:4(5Z,8Z,11Z,14Z)-OH(16R)); PA(2:0/20:4(5Z,8Z,11Z,14Z)-OH(17)); PA(2:0/20:4(5Z,8Z,11Z,14Z)-OH(18R)); PA(2:0/20:4(5Z,8Z,11Z,14Z)-OH(19S)); PA(2:0/20:4(5Z,8Z,11Z,14Z)-OH(20)); PA(2:0/20:4(6E,8Z,11Z,13E)-2OH(5S,15S)); PA(2:0/20:4(6E,8Z,11Z,14Z)+=O(5)); PA(2:0/20:4(6E,8Z,11Z,14Z)-OH(5S)); PA(2:0/20:4(6Z,8E,10E,14Z)-2OH(5S,12R)); PA(2:0/20:4(7E,9E,11Z,13E)-3OH(5S,6R,15S)); PA(2:0/20:5(5Z,8Z,10E,14Z,17Z)-OH(12)); PA(2:0/20:5(5Z,8Z,11Z,14Z,16E)-OH(18)); PA(2:0/20:5(5Z,8Z,11Z,14Z,16E)-OH(18R)); PA(2:0/20:5(6E,8Z,11Z,14Z,17Z)-OH(5)); PA(2:0/20:5(7Z,9Z,11E,13E,17Z)-3OH(5,6,15)); PA(2:0/22:5(4Z,7Z,10Z,13Z,19Z)-O(16,17)); PA(2:0/22:6(4Z,7Z,10Z,12E,16Z,19Z)-OH(14)); PA(2:0/22:6(4Z,7Z,10Z,13E,15E,19Z)-OH(17)); PA(2:0/22:6(4Z,7Z,11E,13Z,15E,19Z)-2OH(10S,17)); PA(2:0/22:6(4Z,8Z,10Z,13Z,16Z,19Z)-OH(7)); PA(2:0/22:6(5Z,7Z,10Z,13Z,16Z,19Z)-OH(4)); PA(2:0/22:6(5Z,8E,10Z,13Z,15E,19Z)-2OH(7S, 17S)); PA(2:0/5-iso PGF2VI); PA(2:0/6 keto-PGF1alpha); PA(2:0/LTE4); PA(2:0/PGD1); PA(2:0/PGD2); PA(2:0/PGE1); PA(2:0/PGE2); PA(2:0/PGF1alpha); PA(2:0/PGF2alpha); PA(2:0/PGJ2); PA(2:0/TXB2); PA(5-iso PGF2VI/10:0); PA(5-iso PGF2VI/12:0); PA(5-iso PGF2VI/13:0); PA(5-iso PGF2VI/14:0); PA(5-iso PGF2VI/14:1(9Z)); PA(5-iso PGF2VI/15:0); PA(5-iso PGF2VI/16:0); PA(5-iso PGF2VI/17:0); PA(5-iso PGF2VI/18:0); PA(5-iso PGF2VI/18:1(11Z)); PA(5-iso PGF2VI/18:1(9Z)); PA(5-iso PGF2VI/18:2(9Z,11Z)); PA(5-iso PGF2VI/18:2(9Z,12Z)); PA(5-iso PGF2VI/18:3(6Z,9Z,12Z)); PA(5-iso PGF2VI/18:3(9Z,12Z,15Z)); PA(5-iso PGF2VI/18:4(6Z,9Z,12Z,15Z)); PA(5-iso PGF2VI/19:0); PA(5-iso PGF2VI/19:2(10Z,13Z)); PA(5-iso PGF2VI/20:0); PA(5-iso PGF2VI/20:1(11Z)); PA(5-iso PGF2VI/20:2(11Z,14Z)); PA(5-iso PGF2VI/20:3(5Z,8Z,11Z)); PA(5-iso PGF2VI/20:3(8Z,11Z,14Z)); PA(5-iso PGF2VI/20:4(5Z,8Z,11Z,14Z)); PA(5-iso PGF2VI/20:4(8Z,11Z,14Z,17Z)); PA(5-iso PGF2VI/20:5(5Z,8Z,11Z,14Z,17Z)); PA(5-iso PGF2VI/21:0); PA(5-iso PGF2VI/22:0); PA(5-iso PGF2VI/22:1(13Z)); PA(5-iso PGF2VI/22:2(13Z,16Z)); PA(5-iso PGF2VI/22:4(7Z,10Z,13Z,16Z)); PA(5-iso PGF2VI/22:5(4Z,7Z,10Z,13Z,16Z)); PA(5-iso PGF2VI/22:5(7Z,10Z,13Z,16Z,19Z)); PA(5-iso PGF2VI/22:6(4Z,7Z,10Z,13Z,16Z,19Z)); PA(5-iso PGF2VI/24:0); PA(5-iso PGF2VI/24:1(15Z)); PA(5-iso PGF2VI/2:0); PA(5-iso PGF2VI/8:0); PA(5-iso PGF2VI/a-13:0); PA(5-iso PGF2VI/a-15:0); PA(5-iso PGF2VI/a-17:0); PA(5-iso PGF2VI/a-21:0); PA(5-iso PGF2VI/a-25:0); PA(5-iso PGF2VI/i-12:0); PA(5-iso PGF2VI/i-13:0); PA(5-iso PGF2VI/i-14:0); PA(5-iso PGF2VI/i-15:0); PA(5-iso PGF2VI/i-16:0); PA(5-iso PGF2VI/i-17:0); PA(5-iso PGF2VI/i-18:0); PA(5-iso PGF2VI/i-19:0); PA(5-iso PGF2VI/i-20:0)